Cardiolipin Biosynthesis CL(14:0/18:0/18:0/18:2(9Z,12Z)) (SMP0274959)

Organism: Mus musculus
Category: Metabolite Pathway / Metabolic

Description
Cardiolipin (CL) is an important component of the inner mitochondrial membrane where it constitutes about 20% of the total lipid composition. It is essential for the optimal function of numerous enzymes that are involved in mitochondrial energy metabolism (Wikipedia). Cardiolipin biosynthesis occurs mainly in the mitochondria, but there also exists an alternative synthesis route for CDP-diacylglycerol that takes place in the endoplasmic reticulum. This second route may supplement this pathway. All membrane-localized enzymes are coloured dark green in the image. First, dihydroxyacetone phosphate (or glycerone phosphate) from glycolysis is used by the cytosolic enzyme glycerol-3-phosphate dehydrogenase [NAD(+)] to synthesize sn-glycerol 3-phosphate. Second, the mitochondrial outer membrane enzyme glycerol-3-phosphate acyltransferase esterifies an acyl-group to the sn-1 position of sn-glycerol 3-phosphate to form 1-acyl-sn-glycerol 3-phosphate (lysophosphatidic acid or LPA). Third, the enzyme 1-acyl-sn-glycerol-3-phosphate acyltransferase converts LPA into phosphatidic acid (PA or 1,2-diacyl-sn-glycerol 3-phosphate) by esterifying an acyl-group to the sn-2 position of the glycerol backbone. PA is then transferred to the inner mitochondrial membrane to continue cardiolipin synthesis. Fourth, magnesium-dependent phosphatidate cytidylyltransferase catalyzes the conversion of PA into CDP-diacylglycerol. Fifth, CDP-diacylglycerol--glycerol-3-phosphate 3-phosphatidyltransferase synthesizes phosphatidylglycerophosphate (PGP). Sixth, phosphatidylglycerophosphatase and protein-tyrosine phosphatase dephosphorylates PGP to form phosphatidylglycerol (PG). Last, cardiolipin synthase catalyzes the synthesis of cardiolipin by transferring a phosphatidyl group from a second CDP-diacylglycerol to PG. It requires a divalent metal cation cofactor.

References
PMID 3027100, PMID 3755721, PMID 3015943, PMID 1721057, PMID 16682971, PMID 16141072